A KEGG organism pathway
Organism: Candidatus Desulfovibrio trichonymphae (Prokaryotes > Bacteria > Thermodesulfobacteriota > Desulfovibrio) (part 2 of 2)
The steps and any description are KEGG's general ones. This genome's genes are matched to them by orthology.

Further reactions:
D-Fructose 6-phosphate <=> D-Mannose 6-phosphate. D-Mannose 6-phosphate <=> D-Fructose 6-phosphate (R00772, EC 5.3.1.8). Catalysed by mannose-1-phosphate guanylyltransferase / mannose-6-phosphate isomerase: manC (RSDT_0627).
D-Mannose 1-phosphate <=> GDP-mannose. GTP + D-Mannose 1-phosphate <=> Diphosphate + GDP-mannose (R00885, EC 2.7.7.13). Catalysed by mannose-1-phosphate guanylyltransferase / mannose-6-phosphate isomerase: manC.
Anthraniloyl-CoA <=> 2-Methylquinolin-4-ol. Anthraniloyl-CoA + 2 Malonyl-CoA <=> 2-Methylquinolin-4-ol + 3 CO2 + 3 CoA (R12049, EC 2.3.1.-). Catalysed by acyl carrier protein: acpP (RSDT_0843).
Indoleglycerol phosphate <=> Indole. Indoleglycerol phosphate <=> Indole + D-Glyceraldehyde 3-phosphate (R02340, EC 4.2.1.20). Catalysed by tryptophan synthase alpha chain: trpA; tryptophan synthase beta chain: trpB.
L-Methionine <=> S-Adenosyl-L-methionine. Orthophosphate + Diphosphate + S-Adenosyl-L-methionine <=> ATP + L-Methionine + H2O (R00177, EC 2.5.1.6). Catalysed by S-adenosylmethionine synthetase: metK (RSDT_0216).
Acetyl-CoA + Oxaloacetate <=> Citrate. Citrate + CoA <=> Acetyl-CoA + H2O + Oxaloacetate (R00351, EC 2.3.3.3). Catalysed by citrate (Re)-synthase: RSDT_0090.
Citrate <=> cis-Aconitate. Citrate <=> cis-Aconitate + H2O (R01325, EC 4.2.1.3). Catalysed by aconitate hydratase: acnA (RSDT_0092).
cis-Aconitate <=> Isocitrate. Isocitrate <=> cis-Aconitate + H2O (R01900, EC 4.2.1.3). Catalysed by aconitate hydratase: acnA.
dTDP-4-oxo-6-deoxy-D-glucose <=> dTDP-4-dehydro-beta-L-rhamnose (R06514, EC 5.1.3.13). Catalysed by dTDP-4-dehydrorhamnose 3,5-epimerase: rfbC (RSDT_0484).
L-Arogenate <=> L-Phenylalanine. L-Arogenate <=> L-Phenylalanine + H2O + CO2 (R00691, EC 4.2.1.51). Catalysed by chorismate mutase / prephenate dehydratase: pheA.
trans,trans-Farnesyl diphosphate <=> di-trans,poly-cis-Undecaprenyl diphosphate. trans,trans-Farnesyl diphosphate + 8 Isopentenyl diphosphate <=> di-trans,poly-cis-Undecaprenyl diphosphate + 8 Diphosphate (R06447, EC 2.5.1.31). Catalysed by undecaprenyl diphosphate synthase: uppS (RSDT_1078).
trans,trans-Farnesyl diphosphate <=> all-trans-Octaprenyl diphosphate. trans,trans-Farnesyl diphosphate + 5 Isopentenyl diphosphate <=> all-trans-Octaprenyl diphosphate + 5 Diphosphate (R09248, EC 2.5.1.90). Catalysed by octaprenyl-diphosphate synthase: ispB (RSDT_0458).
Acyl-carrier protein + Malonyl-CoA <=> Malonyl-[acyl-carrier protein]. Malonyl-CoA + Acyl-carrier protein <=> CoA + Malonyl-[acyl-carrier protein] (R01626, EC 2.3.1.39). Catalysed by [acyl-carrier-protein] S-malonyltransferase: fabD (RSDT_0201).
Acetyl-CoA <=> Malonyl-CoA. ATP + Acetyl-CoA + HCO3- <=> ADP + Orthophosphate + Malonyl-CoA (R00742, EC 6.4.1.2). Catalysed by acetyl-CoA carboxylase carboxyl transferase subunit alpha: accAD (RSDT_0693).
Malonyl-CoA <=> Dodecanoyl-[acyl-carrier protein]. Malonyl-CoA + Acetyl-CoA <=> Dodecanoyl-[acyl-carrier protein] (R11671). Catalysed by 3-oxoacyl-[acyl-carrier protein] reductase: fabG (RSDT_0844); enoyl-[acyl-carrier protein] reductase I: fabI (RSDT_0586); [acyl-carrier-protein] S-malonyltransferase: fabD.
L-Aspartate <=> Oxaloacetate. L-Aspartate + 2-Oxoglutarate <=> Oxaloacetate + L-Glutamate (R00355, EC 2.6.1.1). Catalysed by aspartate aminotransferase: aspB; aspartate aminotransferase: yhdR.
Pyruvate <=> Phosphoenolpyruvate. ATP + Pyruvate + H2O <=> AMP + Phosphoenolpyruvate + Orthophosphate (R00199, EC 2.7.9.2). Catalysed by pyruvate, water dikinase: pps1 (RSDT_0368), pps2 (RSDT_0959).
Pyruvate <=> Acetyl-CoA. Pyruvate + CoA + NAD+ <=> Acetyl-CoA + CO2 + NADH + H+ (R00209, EC 1.2.1.104). Catalysed by dihydrolipoyl dehydrogenase: gcvL.
Pyruvate <=> Acetyl-CoA. 2 Reduced ferredoxin + Acetyl-CoA + CO2 + 2 H+ <=> 2 Oxidized ferredoxin + Pyruvate + CoA (R01196, EC 1.2.7.1, 1.2.7.11). Catalysed by 2-oxoglutarate/2-oxoacid ferredoxin oxidoreductase subunit alpha: korA (RSDT_0857); 2-oxoglutarate/2-oxoacid ferredoxin oxidoreductase subunit beta: korB (RSDT_0856); pyruvate-ferredoxin/flavodoxin oxidoreductase: nifJ (RSDT_1013).
4-Coumarate <=> 4-Hydroxystyrene. 4-Coumarate <=> 4-Hydroxystyrene + CO2 (R02952, EC 4.1.1.102). Catalysed by flavin prenyltransferase: ubiX.
L-Tyrosine <=> 3-(4-Hydroxyphenyl)pyruvate. L-Tyrosine + 2-Oxoglutarate <=> 3-(4-Hydroxyphenyl)pyruvate + L-Glutamate (R00734, EC 2.6.1.1, 2.6.1.9). Catalysed by aspartate aminotransferase: aspB; histidinol-phosphate aminotransferase: hisC; aspartate aminotransferase: yhdR.
Dimethylallyl diphosphate <=> tRNA containing 6-isopentenyladenosine. Dimethylallyl diphosphate + tRNA adenine <=> Diphosphate + tRNA containing 6-isopentenyladenosine (R01122, EC 2.5.1.75). Catalysed by tRNA dimethylallyltransferase: miaA (RSDT_0934).
Dimethylallyl diphosphate <=> 1-Hydroxy-2-methyl-2-butenyl 4-diphosphate. Dimethylallyl diphosphate + 2 Oxidized ferredoxin + H2O <=> 1-Hydroxy-2-methyl-2-butenyl 4-diphosphate + 2 Reduced ferredoxin + 2 H+ (R08210, EC 1.17.7.4). Catalysed by 4-hydroxy-3-methylbut-2-en-1-yl diphosphate reductase: ispH.
Chorismate <=> 3-[(1-Carboxyvinyl)oxy]benzoate. Chorismate <=> 3-[(1-Carboxyvinyl)oxy]benzoate + H2O (R10666, EC 4.2.1.151). Catalysed by chorismate dehydratase: mqnA (RSDT_0933).
3-[(1-Carboxyvinyl)oxy]benzoate <=> 6-Amino-6-deoxyfutalosine. S-Adenosyl-L-methionine + 3-[(1-Carboxyvinyl)oxy]benzoate + H2O <=> 6-Amino-6-deoxyfutalosine + L-Methionine + HCO3- (R10667, EC 2.5.1.120). Catalysed by aminodeoxyfutalosine synthase: mqnE (RSDT_0540).
Dehypoxanthine futalosine <=> Cyclic dehypoxanthine futalosine. Dehypoxanthine futalosine + S-Adenosyl-L-methionine <=> Cyclic dehypoxanthine futalosine + 5'-Deoxyadenosine + L-Methionine (R08588, EC 1.21.98.1). Catalysed by cyclic dehypoxanthinyl futalosine synthase: mqnC (RSDT_0539).
Cyclic dehypoxanthine futalosine <=> 1,4-Dihydroxy-6-naphthoate. Cyclic dehypoxanthine futalosine <=> 1,4-Dihydroxy-6-naphthoate + Glycerone (R08589, EC 4.1.99.29). Catalysed by 5,8-dihydroxy-2-naphthoate synthase: mqnD (RSDT_0541).
6-Amino-6-deoxyfutalosine <=> Futalosine. 6-Amino-6-deoxyfutalosine + H2O <=> Futalosine + Ammonia (R10695, EC 3.5.4.40). Catalysed by aminodeoxyfutalosine deaminase: RSDT_0849.
Futalosine <=> Dehypoxanthine futalosine. Futalosine + H2O <=> Dehypoxanthine futalosine + Hypoxanthine (R08587, EC 3.2.2.26). Catalysed by futalosine hydrolase: mqnB (RSDT_0457).
2-Oxoglutarate <=> Succinyl-CoA. 2 Reduced ferredoxin + Succinyl-CoA + CO2 + 2 H+ <=> 2 Oxidized ferredoxin + 2-Oxoglutarate + CoA (R01197, EC 1.2.7.11, 1.2.7.3). Catalysed by 2-oxoglutarate/2-oxoacid ferredoxin oxidoreductase subunit alpha: korA; 2-oxoglutarate/2-oxoacid ferredoxin oxidoreductase subunit beta: korB; 2-oxoglutarate ferredoxin oxidoreductase subunit delta: korD (RSDT_0858); 2-oxoglutarate ferredoxin oxidoreductase subunit gamma: korC (RSDT_0855).
2-Oxoglutarate <=> Succinyl-CoA. 2-Oxoglutarate + CoA + NAD+ <=> Succinyl-CoA + CO2 + NADH + H+ (R08549, EC 1.2.1.105). Catalysed by dihydrolipoyl dehydrogenase: gcvL.
L-Glutamate <=> 2-Oxoglutarate. 2 L-Glutamate + NADP+ <=> L-Glutamine + 2-Oxoglutarate + NADPH + H+ (R00114, EC 1.4.1.13). Catalysed by glutamate synthase (NADPH) large chain: gltB2 (RSDT_0397); glutamate synthase (NADPH) small chain: nfnA (RSDT_0235).
L-Glutamate <=> L-Glutamyl 5-phosphate. ATP + L-Glutamate <=> ADP + L-Glutamyl 5-phosphate (R00239, EC 2.7.2.11). Catalysed by glutamate 5-kinase: proB (RSDT_0854).
L-Glutamate <=> N-Acetyl-L-glutamate. Acetyl-CoA + L-Glutamate <=> CoA + N-Acetyl-L-glutamate (R00259, EC 2.3.1.1). Catalysed by amino-acid N-acetyltransferase: argA (RSDT_0317); glutamate N-acetyltransferase / amino-acid N-acetyltransferase: argJ (RSDT_0658).
N-Acetyl-L-glutamate <=> N-Acetyl-L-glutamate 5-phosphate. ATP + N-Acetyl-L-glutamate <=> ADP + N-Acetyl-L-glutamate 5-phosphate (R02649, EC 2.7.2.8). Catalysed by acetylglutamate kinase: argB (RSDT_1032).
3-Phospho-D-glycerate <=> 3-Phospho-D-glyceroyl phosphate. ATP + 3-Phospho-D-glycerate <=> ADP + 3-Phospho-D-glyceroyl phosphate (R01512, EC 2.7.2.3). Catalysed by phosphoglycerate kinase: pgk (RSDT_0765).
L-Homocysteine <=> L-Methionine. 5-Methyltetrahydrofolate + L-Homocysteine <=> Tetrahydrofolate + L-Methionine (R00946, EC 2.1.1.13). Catalysed by 5-methyltetrahydrofolate--homocysteine methyltransferase: metH (RSDT_0316).
2-(2'-Methylthio)ethylmalic acid <=> 3-(2'-Methylthio)ethylmalic acid (R08620, EC 4.2.1.170). Catalysed by 3-isopropylmalate/(R)-2-methylmalate dehydratase large subunit: leuC.
2-Oxo-5-methylthiopentanoic acid <=> Homomethionine. 2-Oxo-5-methylthiopentanoic acid + L-Amino acid <=> Homomethionine + 2-Oxo acid (R08622, EC 2.6.1.-). Catalysed by branched-chain amino acid aminotransferase: ilvE.
2-Phospho-D-glycerate <=> Phosphoenolpyruvate. 2-Phospho-D-glycerate <=> Phosphoenolpyruvate + H2O (R00658, EC 4.2.1.11). Catalysed by enolase 1/2/3: eno (RSDT_0949).
2-Phospho-D-glycerate <=> 3-Phospho-D-glycerate (R01518, EC 5.4.2.12). Catalysed by 2,3-bisphosphoglycerate-independent phosphoglycerate mutase: gpmI (RSDT_0534).
Ammonia <=> Carbamoyl phosphate. ATP + Ammonia + HCO3- <=> ADP + Carbamoyl phosphate + H2O (R00150, EC 2.7.2.2). Catalysed by carbamate kinase: arcC (RSDT_0739).
Ammonia <=> L-Glutamine. L-Glutamine + H2O <=> L-Glutamate + Ammonia (R00256, EC 3.5.1.2, 3.5.1.38, 6.3.5.5). Catalysed by carbamoyl-phosphate synthase large subunit: carB; carbamoyl-phosphate synthase small subunit: carA; glutamin-(asparagin-)ase: ansB (RSDT_0924); phosphoribosylformylglycinamidine synthase subunit PurQ / glutaminase: purQ (RSDT_0996).
L-Proline <=> (S)-1-Pyrroline-5-carboxylate. L-Proline + NAD+ <=> (S)-1-Pyrroline-5-carboxylate + NADH + H+ (R01248, EC 1.5.1.2). Catalysed by pyrroline-5-carboxylate reductase: proC (RSDT_0799).
L-Proline <=> (S)-1-Pyrroline-5-carboxylate. L-Proline + NADP+ <=> (S)-1-Pyrroline-5-carboxylate + NADPH + H+ (R01251, EC 1.5.1.2). Catalysed by pyrroline-5-carboxylate reductase: proC.
CDP-diacylglycerol <=> Phosphatidylserine. CDP-diacylglycerol + L-Serine <=> CMP + Phosphatidylserine (R01800, EC 2.7.8.8). Catalysed by CDP-diacylglycerol---serine O-phosphatidyltransferase: pssA (RSDT_0759).
Phosphatidylserine <=> Phosphatidylethanolamine. Phosphatidylserine <=> Phosphatidylethanolamine + CO2 (R02055, EC 4.1.1.65). Catalysed by phosphatidylserine decarboxylase: psd (RSDT_0758).
Phosphatidate <=> CDP-diacylglycerol. CTP + Phosphatidate <=> Diphosphate + CDP-diacylglycerol (R01799, EC 2.7.7.41). Catalysed by phosphatidate cytidylyltransferase: cdsA (RSDT_1077).
Phosphatidate <=> 1-Acyl-sn-glycerol 3-phosphate. Phosphatidate + CoA <=> 1-Acyl-sn-glycerol 3-phosphate + Acyl-CoA (R02241, EC 2.3.1.51). Catalysed by 1-acyl-sn-glycerol-3-phosphate acyltransferase: plsC (RSDT_0508).
L-Glutamate 5-semialdehyde <=> L-Glutamyl 5-phosphate. L-Glutamate 5-semialdehyde + Orthophosphate + NADP+ <=> L-Glutamyl 5-phosphate + NADPH + H+ (R03313, EC 1.2.1.41). Catalysed by glutamate-5-semialdehyde dehydrogenase: proA (RSDT_0881).
N-Acetyl-L-glutamate 5-semialdehyde <=> N-Acetyl-L-glutamate 5-phosphate. N-Acetyl-L-glutamate 5-semialdehyde + Orthophosphate + NADP+ <=> N-Acetyl-L-glutamate 5-phosphate + NADPH + H+ (R03443, EC 1.2.1.38). Catalysed by N-acetyl-gamma-glutamyl-phosphate reductase: argC (RSDT_0240).
sn-Glycerol 3-phosphate <=> Glycerone phosphate. sn-Glycerol 3-phosphate + NAD+ <=> Glycerone phosphate + NADH + H+ (R00842, EC 1.1.1.94). Catalysed by glycerol-3-phosphate dehydrogenase (NAD(P)+): gpsA (RSDT_0683).
sn-Glycerol 3-phosphate <=> Glycerone phosphate. sn-Glycerol 3-phosphate + NADP+ <=> Glycerone phosphate + NADPH + H+ (R00844, EC 1.1.1.94). Catalysed by glycerol-3-phosphate dehydrogenase (NAD(P)+): gpsA.
sn-Glycerol 3-phosphate <=> 1-Acyl-sn-glycerol 3-phosphate. Acyl phosphate + sn-Glycerol 3-phosphate <=> 1-Acyl-sn-glycerol 3-phosphate + Orthophosphate (R12241, EC 2.3.1.275). Catalysed by acyl phosphate:glycerol-3-phosphate acyltransferase: plsY (RSDT_0713).
D-Ribulose 5-phosphate <=> D-Xylulose 5-phosphate (R01529, EC 5.1.3.1). Catalysed by ribulose-phosphate 3-epimerase: rpe (RSDT_0767).
2-Polyprenyl-6-methoxy-1,4-benzoquinone <=> 2-Polyprenyl-3-methyl-6-methoxy-1,4-benzoquinone. 2-Polyprenyl-6-methoxy-1,4-benzoquinone + S-Adenosyl-L-methionine <=> 2-Polyprenyl-3-methyl-6-methoxy-1,4-benzoquinone + S-Adenosyl-L-homocysteine (R08774). Catalysed by demethylmenaquinone methyltransferase / 2-methoxy-6-polyprenyl-1,4-benzoquinol methylase: menG.
D-Fructose 1,6-bisphosphate <=> Glycerone phosphate + D-Glyceraldehyde 3-phosphate (R01068, EC 4.1.2.13). Catalysed by fructose-bisphosphate aldolase, class II: fbaA (RSDT_1014); fructose-bisphosphate aldolase / 2-amino-3,7-dideoxy-D-threo-hept-6-ulosonate synthase: fbaB (RSDT_0006).
D-Glyceraldehyde 3-phosphate <=> Glycerone phosphate (R01015, EC 5.3.1.1). Catalysed by triosephosphate isomerase (TIM): tpiA (RSDT_0270).
D-Glyceraldehyde 3-phosphate <=> 3-Phospho-D-glyceroyl phosphate. D-Glyceraldehyde 3-phosphate + Orthophosphate + NAD+ <=> 3-Phospho-D-glyceroyl phosphate + NADH + H+ (R01061, EC 1.2.1.12). Catalysed by glyceraldehyde 3-phosphate dehydrogenase (phosphorylating): gap1 (RSDT_0628).
D-Glyceraldehyde 3-phosphate + D-Fructose 6-phosphate <=> D-Erythrose 4-phosphate + D-Xylulose 5-phosphate. D-Fructose 6-phosphate + D-Glyceraldehyde 3-phosphate <=> D-Erythrose 4-phosphate + D-Xylulose 5-phosphate (R01067, EC 2.2.1.1). Catalysed by transketolase: tkt (RSDT_0766).
D-Glyceraldehyde 3-phosphate + Sedoheptulose 7-phosphate <=> D-Xylulose 5-phosphate + D-Ribose 5-phosphate. Sedoheptulose 7-phosphate + D-Glyceraldehyde 3-phosphate <=> D-Ribose 5-phosphate + D-Xylulose 5-phosphate (R01641, EC 2.2.1.1). Catalysed by transketolase: tkt.
D-Ribose 5-phosphate <=> 5-Phospho-alpha-D-ribose 1-diphosphate. ATP + D-Ribose 5-phosphate <=> AMP + 5-Phospho-alpha-D-ribose 1-diphosphate (R01049, EC 2.7.6.1). Catalysed by ribose-phosphate pyrophosphokinase: prsA (RSDT_0307).
D-Ribose 5-phosphate <=> D-Ribulose 5-phosphate (R01056, EC 5.3.1.6). Catalysed by ribose 5-phosphate isomerase B: cysS (RSDT_0312).
D-Fructose 6-phosphate <=> D-Fructose 1,6-bisphosphate. D-Fructose 1,6-bisphosphate + H2O <=> D-Fructose 6-phosphate + Orthophosphate (R00762, EC 3.1.3.11). Catalysed by fructose-1,6-bisphosphatase II: glpX (RSDT_0405); fructose-1,6-bisphosphatase I: fbp (RSDT_0327).
L-Aspartate 4-semialdehyde + 6-Deoxy-5-ketofructose 1-phosphate <=> 2-Amino-3,7-dideoxy-D-threo-hept-6-ulosonic acid. L-Aspartate 4-semialdehyde + 6-Deoxy-5-ketofructose 1-phosphate <=> 2-Amino-3,7-dideoxy-D-threo-hept-6-ulosonic acid + Hydroxypyruvaldehyde phosphate (R08568, EC 2.2.1.10). Catalysed by fructose-bisphosphate aldolase / 2-amino-3,7-dideoxy-D-threo-hept-6-ulosonate synthase: fbaB.
2-Amino-3,7-dideoxy-D-threo-hept-6-ulosonic acid <=> 3-Dehydroquinate. 2-Amino-3,7-dideoxy-D-threo-hept-6-ulosonic acid + H2O + NAD+ <=> 3-Dehydroquinate + Ammonia + NADH + H+ (R08569, EC 1.4.1.24). Catalysed by 3-dehydroquinate synthase II: aroB (RSDT_0005).
2-Oxoadipate <=> Glutaryl-CoA. 2-Oxoadipate + CoA + NAD+ <=> Glutaryl-CoA + CO2 + NADH + H+ (R01933, EC 1.2.1.-). Catalysed by dihydrolipoyl dehydrogenase: gcvL.
Indole <=> L-Tryptophan. L-Serine + Indole <=> L-Tryptophan + H2O (R00674, EC 4.2.1.20). Catalysed by tryptophan synthase alpha chain: trpA; tryptophan synthase beta chain: trpB.
L-Arginine <=> Agmatine. L-Arginine <=> Agmatine + CO2 (R00566, EC 4.1.1.19). Catalysed by arginine decarboxylase: speA (RSDT_0577).
Agmatine <=> Putrescine. Agmatine + H2O <=> Putrescine + Urea (R01157, EC 3.5.3.11). Catalysed by agmatinase: speB (RSDT_0656).
Agmatine <=> N1-[(S)-3-amino-3-carboxypropyl]agmatine. N1-[(S)-3-amino-3-carboxypropyl]agmatine + NADP+ + H2O <=> Agmatine + L-Aspartate 4-semialdehyde + NADPH + H+ (R13291, EC 1.5.1.55). Catalysed by carboxyaminopropylagmatine dehydrogenase: RSDT_0639.
N1-[(S)-3-amino-3-carboxypropyl]agmatine <=> N1-(3-Aminopropyl)agmatine. N1-[(S)-3-amino-3-carboxypropyl]agmatine <=> N1-(3-Aminopropyl)agmatine + CO2 (R13284, EC 4.1.1.127). Catalysed by carboxyaminopropylagmatine decarboxylase: nspC (RSDT_0640).
N1-(3-Aminopropyl)agmatine <=> Spermidine. N1-(3-Aminopropyl)agmatine + H2O <=> Spermidine + Urea (R10347, EC 3.5.3.24). Catalysed by N1-aminopropylagmatine ureohydrolase: speB.
Prephenate <=> 3-(4-Hydroxyphenyl)pyruvate. Prephenate + NAD+ <=> 3-(4-Hydroxyphenyl)pyruvate + CO2 + NADH + H+ (R01728, EC 1.3.1.12). Catalysed by chorismate mutase / prephenate dehydrogenase: tyrA.
Isocitrate <=> Oxalosuccinate. Isocitrate + NADP+ <=> Oxalosuccinate + NADPH + H+ (R01899, EC 1.1.1.42). Catalysed by isocitrate dehydrogenase: icd (RSDT_0091).
Oxalosuccinate <=> 2-Oxoglutarate. Oxalosuccinate <=> 2-Oxoglutarate + CO2 (R00268, EC 1.1.1.42). Catalysed by isocitrate dehydrogenase: icd.
(S)-Malate <=> Fumarate. (S)-Malate <=> Fumarate + H2O (R01082, EC 4.2.1.2). Catalysed by fumarate hydratase subunit alpha: fumA (RSDT_0051); fumarate hydratase subunit beta: fumB (RSDT_0050).
D-Glucose 1-phosphate <=> alpha-D-Glucose 6-phosphate (R00959, EC 5.4.2.2). Catalysed by phosphoglucomutase: pgm (RSDT_0341).
alpha-D-Glucose 6-phosphate <=> beta-D-Glucose 6-phosphate (R02739, EC 5.3.1.9). Catalysed by glucose-6-phosphate isomerase: pgi (RSDT_0952).
D-Glucono-1,5-lactone 6-phosphate <=> 6-Phospho-D-gluconate. D-Glucono-1,5-lactone 6-phosphate + H2O <=> 6-Phospho-D-gluconate (R02035, EC 3.1.1.31). Catalysed by 6-phosphogluconolactonase: pgl (RSDT_0043).
alpha-D-Glucose 6-phosphate <=> beta-D-Fructose 6-phosphate (R02740, EC 5.3.1.9). Catalysed by glucose-6-phosphate isomerase: pgi.
alpha-D-Glucose 6-phosphate <=> D-Fructose 6-phosphate (R13199, EC 5.3.1.9). Catalysed by glucose-6-phosphate isomerase: pgi.
D-Glucose 1-phosphate <=> D-Glucose 6-phosphate (R08639, EC 5.4.2.2). Catalysed by phosphoglucomutase: pgm.
D-Glucose 6-phosphate <=> D-Fructose 6-phosphate (R00771, EC 5.3.1.9). Catalysed by glucose-6-phosphate isomerase: pgi.
L-Homoserine <=> O-Succinyl-L-homoserine. Succinyl-CoA + L-Homoserine <=> CoA + O-Succinyl-L-homoserine (R01777, EC 2.3.1.46). Catalysed by homoserine O-succinyltransferase/O-acetyltransferase: metA (RSDT_0485).
Succinate <=> Fumarate. Quinone + Succinate <=> Hydroquinone + Fumarate (R02164, EC 1.3.5.1). Catalysed by succinate dehydrogenase flavoprotein subunit: frdA (RSDT_0047); succinate dehydrogenase iron-sulfur subunit: frdB (RSDT_0046); succinate dehydrogenase subunit C: frdC (RSDT_0045); succinate dehydrogenase subunit D: frdD (RSDT_0044).
Aminofructose 6-phosphate <=> Iminoerythrose 4-phosphate. Aminofructose 6-phosphate + D-Ribose 5-phosphate <=> Iminoerythrose 4-phosphate + Sedoheptulose 7-phosphate (R06590, EC 2.2.1.1). Catalysed by transketolase: tkt.
AMP <=> ADP. ATP + AMP <=> 2 ADP (R00127, EC 2.7.4.3). Catalysed by adenylate kinase: adk (RSDT_0192).
IMP <=> 1-(5'-Phosphoribosyl)-5-formamido-4-imidazolecarboxamide. IMP + H2O <=> 1-(5'-Phosphoribosyl)-5-formamido-4-imidazolecarboxamide (R01127, EC 3.5.4.10). Catalysed by phosphoribosylaminoimidazolecarboxamide formyltransferase / IMP cyclohydrolase: purH (RSDT_0432).
IMP <=> Xanthosine 5'-phosphate. IMP + NAD+ + H2O <=> Xanthosine 5'-phosphate + NADH + H+ (R01130, EC 1.1.1.205). Catalysed by IMP dehydrogenase: guaB (RSDT_0986).
Xanthosine 5'-phosphate <=> Xanthosine. Xanthosine 5'-phosphate + H2O <=> Xanthosine + Orthophosphate (R02719, EC 3.1.3.5). Catalysed by 5'/3'-nucleotidase: surE (RSDT_0635).
L-Asparagine <=> L-Aspartate. L-Asparagine + H2O <=> L-Aspartate + Ammonia (R00485, EC 3.5.1.38). Catalysed by glutamin-(asparagin-)ase: ansB.
Sulfate <=> Adenylyl sulfate. ATP + Sulfate <=> Diphosphate + Adenylyl sulfate (R00529, EC 2.7.7.4). Catalysed by sulfate adenylyltransferase: sat (RSDT_0697).
L-Asparagine <=> L-Aspartate. ATP + L-Aspartate + L-Glutamine + H2O <=> AMP + Diphosphate + L-Asparagine + L-Glutamate (R00578, EC 6.3.5.4). Catalysed by asparagine synthase (glutamine-hydrolysing): asnB (RSDT_0871).
5-Phosphoribosylamine <=> 5-Phospho-alpha-D-ribose 1-diphosphate. 5-Phosphoribosylamine + Diphosphate + L-Glutamate <=> L-Glutamine + 5-Phospho-alpha-D-ribose 1-diphosphate + H2O (R01072, EC 2.4.2.14). Catalysed by amidophosphoribosyltransferase: purF (RSDT_0976).
L-Leucine <=> 4-Methyl-2-oxopentanoate. L-Leucine + 2-Oxoglutarate <=> 4-Methyl-2-oxopentanoate + L-Glutamate (R01090, EC 2.6.1.42). Catalysed by branched-chain amino acid aminotransferase: ilvE.
Apo-[acyl-carrier protein] <=> Acyl-carrier protein. CoA + Apo-[acyl-carrier protein] <=> Adenosine 3',5'-bisphosphate + Acyl-carrier protein (R01625, EC 2.7.8.7). Catalysed by holo-[acyl-carrier protein] synthase: acpS (RSDT_0749).
N-Acetylornithine <=> N-Acetyl-L-glutamate 5-semialdehyde. N-Acetylornithine + 2-Oxoglutarate <=> N-Acetyl-L-glutamate 5-semialdehyde + L-Glutamate (R02283, EC 2.6.1.11). Catalysed by acetylornithine/N-succinyldiaminopimelate aminotransferase: argD (RSDT_0407).
5-Phosphoribosylamine <=> 5'-Phosphoribosylglycinamide. ATP + 5-Phosphoribosylamine + Glycine <=> ADP + Orthophosphate + 5'-Phosphoribosylglycinamide (R04144, EC 6.3.4.13). Catalysed by phosphoribosylamine---glycine ligase: purD (RSDT_0803).
5'-Phosphoribosylglycinamide <=> 5'-Phosphoribosyl-N-formylglycinamide. 10-Formyltetrahydrofolate + 5'-Phosphoribosylglycinamide <=> Tetrahydrofolate + 5'-Phosphoribosyl-N-formylglycinamide (R04325, EC 2.1.2.2). Catalysed by phosphoribosylglycinamide formyltransferase 1: purN (RSDT_0531).
5'-Phosphoribosyl-N-formylglycinamide <=> 2-(Formamido)-N1-(5'-phosphoribosyl)acetamidine. ATP + 5'-Phosphoribosyl-N-formylglycinamide + L-Glutamine + H2O <=> ADP + Orthophosphate + 2-(Formamido)-N1-(5'-phosphoribosyl)acetamidine + L-Glutamate (R04463, EC 6.3.5.3). Catalysed by phosphoribosylformylglycinamidine synthase subunit PurQ / glutaminase: purQ; phosphoribosylformylglycinamidine synthase subunit PurSL: purL (RSDT_0459).
2-(Formamido)-N1-(5'-phosphoribosyl)acetamidine <=> Aminoimidazole ribotide. ATP + 2-(Formamido)-N1-(5'-phosphoribosyl)acetamidine <=> ADP + Orthophosphate + Aminoimidazole ribotide (R04208, EC 6.3.3.1). Catalysed by phosphoribosylformylglycinamidine cyclo-ligase: purM (RSDT_1019).
5-Carboxyamino-1-(5-phospho-D-ribosyl)imidazole <=> 1-(5-Phospho-D-ribosyl)-5-amino-4-imidazolecarboxylate (R07405, EC 5.4.99.18). Catalysed by 5-(carboxyamino)imidazole ribonucleotide mutase: purE (RSDT_0804).
1-(5-Phospho-D-ribosyl)-5-amino-4-imidazolecarboxylate <=> 1-(5'-Phosphoribosyl)-5-amino-4-(N-succinocarboxamide)-imidazole. ATP + 1-(5-Phospho-D-ribosyl)-5-amino-4-imidazolecarboxylate + L-Aspartate <=> ADP + Orthophosphate + 1-(5'-Phosphoribosyl)-5-amino-4-(N-succinocarboxamide)-imidazole (R04591, EC 6.3.2.6). Catalysed by phosphoribosylaminoimidazole-succinocarboxamide synthase: purC (RSDT_0585).
1-(5'-Phosphoribosyl)-5-amino-4-(N-succinocarboxamide)-imidazole <=> 1-(5'-Phosphoribosyl)-5-amino-4-imidazolecarboxamide. 1-(5'-Phosphoribosyl)-5-amino-4-(N-succinocarboxamide)-imidazole <=> Fumarate + 1-(5'-Phosphoribosyl)-5-amino-4-imidazolecarboxamide (R04559, EC 4.3.2.2). Catalysed by adenylosuccinate lyase: purB (RSDT_0026).
1-(5'-Phosphoribosyl)-5-amino-4-imidazolecarboxamide <=> 1-(5'-Phosphoribosyl)-5-formamido-4-imidazolecarboxamide. 10-Formyltetrahydrofolate + 1-(5'-Phosphoribosyl)-5-amino-4-imidazolecarboxamide <=> Tetrahydrofolate + 1-(5'-Phosphoribosyl)-5-formamido-4-imidazolecarboxamide (R04560, EC 2.1.2.3). Catalysed by phosphoribosylaminoimidazolecarboxamide formyltransferase / IMP cyclohydrolase: purH.
2-Octaprenyl-6-methoxy-1,4-benzoquinone <=> 2-Octaprenyl-3-methyl-6-methoxy-1,4-benzoquinone. 2-Octaprenyl-6-methoxy-1,4-benzoquinone + S-Adenosyl-L-methionine <=> 2-Octaprenyl-3-methyl-6-methoxy-1,4-benzoquinone + S-Adenosyl-L-homocysteine (R04990). Catalysed by demethylmenaquinone methyltransferase / 2-methoxy-6-polyprenyl-1,4-benzoquinol methylase: menG.
UDP-glucose <=> D-Glucose 1-phosphate. UTP + D-Glucose 1-phosphate <=> Diphosphate + UDP-glucose (R00289, EC 2.7.7.9). Catalysed by UTP--glucose-1-phosphate uridylyltransferase: galU (RSDT_0062).
Enzyme N6-(dihydrolipoyl)lysine + NAD+ <=> Enzyme N6-(lipoyl)lysine + NADH + H+ (R07618, EC 1.8.1.4). Catalysed by dihydrolipoyl dehydrogenase: gcvL.

Other genes on the map:
PlsX (RSDT_0846): acyl-[acyl-carrier-protein]-phosphate acyltransferase [K03621; EC 2.3.1.274]

Name of this pathway: Biosynthesis of secondary metabolites - Candidatus Desulfovibrio trichonymphae
KEGG pathway dtr01110

Modules complete in this genome:
Lysine biosynthesis, DAP aminotransferase pathway, aspartate => lysine (M00527)
Valine/isoleucine biosynthesis, pyruvate => valine / 2-oxobutanoate => isoleucine (M00019)
Cysteine biosynthesis, serine => cysteine (M00021)
Tryptophan biosynthesis, chorismate => tryptophan (M00023)
C10-C20 isoprenoid biosynthesis, bacteria (M00364)
C5 isoprenoid biosynthesis, non-mevalonate pathway (M00096)
Leucine biosynthesis, 2-oxoisovalerate => 2-oxoisocaproate (M00432)
Heme biosynthesis, archaea, siroheme => heme (M00847)
